Roseibacterium-elongatum (paromita98/RECONSTRUCTION-OF-GENOME-SCALE-METABOLIC-MODEL): PWY-8184
Organism: Roseicyclus elongatus
4 reactions and 1 gene.

reaction | equation | compartment | EC | gene rule | PMID
rxn00806_c0: L-Leucine:2-oxoglutarate aminotransferase | 2-Oxoglutarate + L-Leucine <-> L-Glutamate + 4MOP | cytosol | 2.6.1.42 | NZ_CP004372_1_1203467_1204297 | -
rxn00903_c0: L-Valine:2-oxoglutarate aminotransferase | 2-Oxoglutarate + L-Valine <-> L-Glutamate + 3-Methyl-2-oxobutanoate | cytosol | 2.6.1.42 | NZ_CP004372_1_1203467_1204297 | -
rxn01575_c0: L-Isoleucine:2-oxoglutarate aminotransferase | 2-Oxoglutarate + L-Isoleucine <-> L-Glutamate + 3MOP | cytosol | 2.6.1.42 | NZ_CP004372_1_1203467_1204297 | -
rxn05940_c0: 2-oxobutanoate:ferredoxin 2-oxidoreductase (CoA-propionylating) | CoA + 2-Oxobutyrate + 2 Oxidizedferredoxin -> H+ + CO2 + Propionyl-CoA + 2 Reducedferredoxin | cytosol | 1.2.7.1, 1.2.7.2 | - | -